One subsystem of P. fluorescens SBW25 genome-scale model (Fxe/biomodels), a genome-scale metabolic model of an organism or community that the file does not name: 24 reactions.

1. gamma-glutamyl phosphate reductase, EC 1.2.1.41
   H+ + L-glutamate-5-phosphate + NADPH -> L-glutamate gamma-semialdehyde + NADP+ + phosphate  (cytoplasm)

2. Spontaneous: L-glutamate 5-semialdehyde dehydratase
   L-glutamate gamma-semialdehyde <-> H2O + pyrroline 5-carboxylate  (cytoplasm)

3. bifunctional PutA protein, EC 1.5.1.12
   2 H2O + NAD+ + pyrroline 5-carboxylate -> H+ + L-glutamate + NADH  (cytoplasm)

4. acetylornithine/succinyldiaminopimelate aminotransferase__acetylornithine aminotransferase, EC 2.6.1.11
   alpha-ketoglutarate + N2-succinyl-L-ornithine <-> L-glutamate + N2-succinyl-L-glutamate 5-semialdehyde  (cytoplasm)

5. succinylglutamic semialdehyde dehydrogenase__putative aldehyde dehydrogenase__putative aldehyde dehydrogenase__putative aldehyde dehydrogenase__putative aldehyde dehydrogenase__putative aldehyde dehydrogenase__putative aldehyde dehydrogenase__aldehyde dehydrogenase family protein__putative aldehyde dehydrogenase__putative aldehyde dehydrogenase, EC 1.2.1.-
   H2O + N2-succinyl-L-glutamate 5-semialdehyde + NAD+ -> H+ + N2-succinylglutamate + NADH  (cytoplasm)

6. putative succinylglutamate desuccinylase, EC 3.5.1.-
   H2O + N2-succinylglutamate -> L-glutamate + succinate  (cytoplasm)

7. acetylornithine deacetylase__putative acetylornithine deacetylase, EC 3.5.1.16
   H2O + N-acetyl-L-citrulline -> acetate + citrulline  (cytoplasm)

8. argininosuccinate synthase, EC 6.3.4.5
   ATP + citrulline + L-aspartate -> AMP + diphosphate + L-arginino-succinate  (cytoplasm)

9. argininosuccinate lyase, EC 4.3.2.1
   L-arginino-succinate <-> fumarate + L-arginine  (cytoplasm)

10. arginine deiminase, EC 3.5.3.6
   H2O + L-arginine -> ammonia + citrulline  (cytoplasm)

11. putative arginase, EC 3.5.3.1
   H2O + L-arginine -> L-ornithine + urea  (cytoplasm)

12. ornithine aminotransferase__ornithine aminotransferase, EC 2.6.1.13
   alpha-ketoglutarate + L-ornithine -> L-glutamate + L-glutamate gamma-semialdehyde  (cytoplasm)

13. putative ornithine cyclodeaminase__putative ornithine cyclodeaminase__putative ornithine cyclodeaminase__ornithine cyclodeaminase, EC 4.3.1.12
   L-ornithine + NAD+ -> ammonia + H+ + L-proline + NADH  (cytoplasm)

14. proline dehydrogenase, EC 1.5.99.8
   FAD + L-proline -> FADH2 + pyrroline 5-carboxylate  (cytoplasm)

15. proline tRNA synthetase, EC 6.1.1.15
   ATP + L-proline + tRNApro -> AMP + diphosphate + L-prolyl-tRNApro  (cytoplasm)

16. arginine N-succinyltransferase, EC 2.3.1.109
   L-ornithine + succinyl-CoA <-> CoA + N2-succinyl-L-ornithine  (cytoplasm)

17. L-arginine pyruvate transaminase
   L-arginine + pyruvate <-> 2-oxoarginine + L-alanine  (cytoplasm)

18. Oxoarginine decarboxylase, EC 4.1.1.75
   2-oxoarginine + H+ -> 4-guanidinobutanal + CO2  (cytoplasm)

19. 4-guanidinobutyraldehyde dehydrogenase, EC 1.2.1.54
   4-guanidinobutanal + H2O + NAD+ -> 4-guanidinobutanoate + 2 H+ + NADH  (cytoplasm)

20. 4-guanidinobutanoate amidinohydrolase, EC 3.5.3.7
   4-guanidinobutanoate + H2O -> 4-aminobutyrate + urea  (cytoplasm)

21. arginine-N-succinyltransferase, EC 2.3.1.109
   L-arginine + succinyl-CoA -> CoA + N2-succinyl-L-arginine  (cytoplasm)

22. succinylarginine dihydrolase, EC 3.5.3.-
   2 H2O + N2-succinyl-L-arginine -> 2 ammonia + CO2 + N2-succinyl-L-ornithine  (cytoplasm)

23. biosynthetic arginine decarboxylase, EC 4.1.1.19
   L-arginine -> agmatine + CO2  (cytoplasm)

24. arginyl-tRNA synthetase, EC 6.1.1.19
   ATP + L-arginine + tRNAarg -> AMP + diphosphate + L-arginyl-tRNAarg  (cytoplasm)

Subsystem: Arginine and Proline Metabolism